Ubiquinone biosynthesis in Arabidopsis thaliana
Subsystem of Model Exported from COBRA Toolbox (LucianaMartins26/DielModels), a genome-scale metabolic model of Arabidopsis thaliana. It holds 15 reactions and 73 genes.

- Chorismate ⇌ Isochorismate in the unknownCompartment3. isochorismate synthase 1 (ICS1) / isochorismate mutase (EC 5.4.4.2), no gene assigned.
- 2-Oxoglutarate_c + Isochorismate → 2-Succinyl-6-hydroxy-2,4-cyclohexadiene-1-carboxylate + CO2_c + Pyruvate_c in the unknownCompartment3. menaquinone biosynthesis protein-related (EC 2.5.1.64), encoded by PHYLLO.
- 1,4-Dihydroxy-2-naphthoate + all-trans-Octaprenyl diphosphate ⇌ 2-Demethylmenaquinone + CO2_c + Pyrophosphate_c in the unknownCompartment3. UbiA prenyltransferase family protein (EC 2.5.1.-), encoded by SPS2 or ABC4 or SPS1 or COS1 or COX10.
- 2-Demethylmenaquinone + S-Adenosyl-L-methionine → Menaquinone + S-Adenosyl-L-homocysteine in the unknownCompartment3. UbiE/COQ5 methyltransferase family protein (EC 2.1.1.-), encoded by AT1G50000 or PRMT1A or DIM1A or AT3G13180 or PRMT6 or AT3G27180 or PRMT7 or PRMT11 or AT5G57300 or DIM1B.
- 2-Oxoglutarate_c + Isochorismate → 2-Succinyl-5-enolpyruvyl-6-hydroxy-3-cyclohexene-1-carboxylate + CO2_c in the unknownCompartment3. 2-oxoglutarate decarboxylase/ hydro-lyase/ magnesium ion binding / thiamin pyrophosphate binding (EC 2.2.1.9), encoded by PHYLLO.
- Ubiquinol ⇌ 2 H+_c + Ubiquinone_c in the unknownCompartment3. NADH-ubiquinone oxidoreductase chain 3, putative (EC 1.6.5.3, 1.6.99.3), encoded by ndhJ or ndhK or ndhC or ndhB or ndhF or ndhD or ndhE or ndhG or ndhI or ndhA or ndhH or COBRAProtein766 or COBRAProtein767 or COBRAProtein768 or COBRAProtein769 or COBRAProtein770 or COBRAProtein771 or COBRAProtein772 or COBRAProtein773 or AT1G16700 or AT1G49140 or mtACP2 or AT1G79010 or AT2G02050 or AT2G07751 or AT2G07785 or AT2G20360 or NDA2 or AT2G33220 or MTACP-1 or AT2G47690 or AT3G03070 or AT3G06310 or AT3G08610 or AT3G12260 or AT3G18410 or AT3G62790 or AT4G02580 or NDB2 or NDB3 or NDB1 or CIB22 or CI51 or AT5G11770 or AT5G18800 or EMB1467 or AT5G47890 or AT5G52840 or FRO1.
- 2-Hexaprenyl-3-methyl-5-hydroxy-6-methoxy-1,4-benzoquinone + S-Adenosyl-L-methionine → S-Adenosyl-L-homocysteine + Ubiquinone_c in the unknownCompartment3. hexaprenyldihydroxybenzoate methyltransferase (EC 2.1.1.114), no gene assigned.
- 3-Hexaprenyl-4,5-dihydroxybenzoate + S-Adenosyl-L-methionine → 3-Hexaprenyl-4-hydroxy-5-methoxybenzoate + S-Adenosyl-L-homocysteine in the unknownCompartment3. hexaprenyldihydroxybenzoate methyltransferase (EC 2.1.1.114), no gene assigned.
- 2-Hexaprenyl-6-methoxyphenol + Oxygen_c → 2-Hexaprenyl-6-methoxy-1,4-benzoquinone + H2O_c in the unknownCompartment3. monooxygenase family protein (EC 1.14.13.-), encoded by CYP98A8 or CYP98A9 or CYP98A3 or AT3G24200 or DWF4 or BETA-OHASE 1 or BETA-OHASE 2.
- 2-Hexaprenyl-6-methoxy-1,4-benzoquinone + S-Adenosyl-L-methionine → 2-Hexaprenyl-3-methyl-6-methoxy-1,4-benzoquinone + S-Adenosyl-L-homocysteine in the unknownCompartment3. UbiE/COQ5 methyltransferase family (EC 2.1.1.-), encoded by AT1G50000 or PRMT1A or DIM1A or AT3G13180 or PRMT6 or AT3G27180 or PRMT7 or PRMT11 or AT5G57300 or DIM1B.
- 2-Succinylbenzoyl-CoA ⇌ 1,4-Dihydroxy-2-naphthoyl-CoA + H2O_c in the unknownCompartment3. naphthoate synthase, putative / dihydroxynaphthoic acid synthetase, putative / DHNA synthetase, putative (EC 4.1.3.36), encoded by ECHID.
- 2-Octaprenyl-6-methoxy-1,4-benzoquinone + S-Adenosyl-L-methionine → 2-Octaprenyl-3-methyl-6-methoxy-1,4-benzoquinone + S-Adenosyl-L-homocysteine in the unknownCompartment3. UbiE/COQ5 methyltransferase family protein (EC 2.1.1.-), encoded by AT1G50000 or PRMT1A or DIM1A or AT3G13180 or PRMT6 or AT3G27180 or PRMT7 or PRMT11 or AT5G57300 or DIM1B.
- 4-Hydroxybenzoate + all-trans-Hexaprenyl diphosphate → 3-Hexaprenyl-4-hydroxybenzoate + Pyrophosphate_c in the unknownCompartment3. UbiA prenyltransferase family protein (EC 2.5.1.-), encoded by SPS2 or ABC4 or SPS1 or COS1 or COX10.
- 1,4-Dihydroxy-2-naphthoate + Phytyl diphosphate → 2-Phytyl-1,4-naphthoquinone + CO2_c + Pyrophosphate_c in the unknownCompartment3. UbiA prenyltransferase family protein (EC 2.5.1.-), encoded by SPS2 or ABC4 or SPS1 or COS1 or COX10.
- 2-Phytyl-1,4-naphthoquinone + S-Adenosyl-L-methionine → Phylloquinone + S-Adenosyl-L-homocysteine in the unknownCompartment3. UbiE/COQ5 methyltransferase family protein (EC 2.1.1.-), encoded by AT1G50000 or PRMT1A or DIM1A or AT3G13180 or PRMT6 or AT3G27180 or PRMT7 or PRMT11 or AT5G57300 or DIM1B.